bin12.fa_assembly.RAST.mdl (vicru93/Community-scale-metabolic-modelling-in-AD): biotin biosynthesis I
Organism: an organism or community that the file does not name
8 reactions and 15 genes.
The model file names no subsystems; reactions are grouped by the subsystem or pathway that their identifiers have in BiGG, VMH, KEGG or MetaCyc, so a group may be only a fragment of its pathway.

reaction | equation | compartment | EC | gene rule | PMID
rxn47768_c0: 3-oxo-glutaryl-[acp] methyl ester synthase | Malonyl-acyl-carrierprotein- + Malonyl-acp-methyl-ester ⇌ CO2 + ACP + 3-Ketoglutaryl-ACP-methyl-ester | cytosol | - | (bin12.fa_assembly.RAST.CDS.2741 and bin12.fa_assembly.RAST.CDS.2741_mRNA) or (bin12.fa_assembly.RAST.CDS.3041 and bin12.fa_assembly.RAST.CDS.1645 and bin12.fa_assembly.RAST.CDS.1645_mRNA and bin12.fa_assembly.RAST.CDS.243 and bin12.fa_assembly.RAST.CDS.243_mRNA and bin12.fa_assembly.RAST.CDS.3041_mRNA and bin12.fa_assembly.RAST.CDS.3368_mRNA and bin12.fa_assembly.RAST.CDS.3368) | -
rxn21857_c0: 3-oxo-glutaryl-[acp] methyl ester reductase | NADPH + H+ + 3-Ketoglutaryl-ACP-methyl-ester ⇌ NADP + 3-Hydroxyglutaryl-ACP-methyl-ester | cytosol | 1.1.1.100 | bin12.fa_assembly.RAST.CDS.2064 | -
rxn21858_c0: RXN-11477 | 3-Hydroxyglutaryl-ACP-methyl-ester → H2O + Enoylglutaryl-ACP-methyl-esters | cytosol | 4.2.1.59 | bin12.fa_assembly.RAST.CDS.242 and bin12.fa_assembly.RAST.CDS.242_mRNA | -
rxn21859_c0: RXN-11478 | NADPH + H+ + Enoylglutaryl-ACP-methyl-esters ⇌ NADP + Glutaryl-ACP-methyl-esters | cytosol | 1.3.1.10 | bin12.fa_assembly.RAST.CDS.1091_mRNA and bin12.fa_assembly.RAST.CDS.1091 | -
rxn21860_c0: RXN-11479 | Malonyl-acyl-carrierprotein- + Glutaryl-ACP-methyl-esters → CO2 + ACP + 3-Ketopimeloyl-ACP-methyl-esters | cytosol | 2.3.1.41 | bin12.fa_assembly.RAST.CDS.2741 and bin12.fa_assembly.RAST.CDS.2741_mRNA | -
rxn21861_c0: 3-oxo-pimeloyl-[acp] methyl ester reductase | NADPH + H+ + 3-Ketopimeloyl-ACP-methyl-esters ⇌ NADP + 3-hydroxypimeloyl-ACP-methyl-esters | cytosol | 1.1.1.100 | bin12.fa_assembly.RAST.CDS.2064 | -
rxn21862_c0: RXN-11481 | 3-hydroxypimeloyl-ACP-methyl-esters → H2O + Enoylpimeloyl-ACP-methyl-esters | cytosol | 4.2.1.59 | bin12.fa_assembly.RAST.CDS.242 and bin12.fa_assembly.RAST.CDS.242_mRNA | -
rxn21863_c0: RXN-11482 | NADPH + H+ + Enoylpimeloyl-ACP-methyl-esters ⇌ NADP + O-[S-(6-methoxycarbonylhexanoyl)pantetheine-4'-phosphoryl]-L-serine(1-) residue | cytosol | 1.3.1.10 | bin12.fa_assembly.RAST.CDS.1091_mRNA and bin12.fa_assembly.RAST.CDS.1091 | -